Organism: Bos taurus
Category: Metabolic

## Description
A triglyceride (TG, triacylglycerol, TAG, or triacylglyceride) is an ester derived from glycerol and three fatty acids. Triglycerides are the main constituents of body fat in humans and other animals, as well as vegetable fat. They are also present in the blood to enable the bidirectional transference of adipose fat and blood glucose from the liver, and are a major component of human skin oils (Wikipedia). De novo biosynthesis of triglycerides is also known as the phosphatidic acid pathway, and it is mainly associated with the liver and adipose tissue. All membrane-localized enzymes are coloured dark green in the image. First, dihydroxyacetone phosphate (or glycerone phosphate) from glycolysis is used by the cytosolic enzyme glycerol-3-phosphate dehydrogenase [NAD(+)] to synthesize sn-glycerol 3-phosphate. Second, the mitochondrial outer membrane enzyme glycerol-3-phosphate acyltransferase esterifies an acyl-group to the sn-1 position of sn-glycerol 3-phosphate to form 1-acyl-sn-glycerol 3-phosphate (lysophosphatidic acid or LPA). The next three steps are localized to the endoplasmic reticulum membrane. The enzyme 1-acyl-sn-glycerol-3-phosphate acyltransferase converts LPA into phosphatidic acid (1,2-diacyl-sn-glycerol 3-phosphate) by esterifying an acyl-group to the sn-2 position of the glycerol backbone. Next, magnesium-dependent phosphatidate phosphatase catalyzes the conversion of phosphatidic acid into diacylglycerol. Last, the enzyme diacylglycerol O-acyltransferase synthesizes triacylglycerol from diacylglycerol and a fatty acyl-CoA.

## Proteins
Glycerol-3-phosphate dehydrogenase [NAD(+)], cytoplasmic (GPD1, Q5EA88); Dihydroxyacetone phosphate acyltransferase (GNPAT, A4IF87); Lipin 1 (LPIN1, E1BPE8); Diacylglycerol O-acyltransferase 1 (DGAT1, Q8MK44); 1-acyl-sn-glycerol-3-phosphate acyltransferase alpha (AGPAT1, Q95JH2)

## Metabolites
Anteisoheneicosanoyl-CoA; Coenzyme A; DG(a-21:0/a-21:0/0:0); Dihydroxyacetone phosphate; Glycerol 3-phosphate; Hydrogen Ion; Isohexadecanoyl-CoA; LPA(a-21:0/0:0); NAD; NADH; PA(a-21:0/a-21:0); Phosphate; TG(a-21:0/a-21:0/i-16:0); Water

## Steps
1. NADH + Dihydroxyacetone phosphate + Hydrogen Ion => NAD + Glycerol 3-phosphate; catalyst: Glycerol-3-phosphate dehydrogenase [NAD(+)], cytoplasmic (GPD1)
2. Anteisoheneicosanoyl-CoA + Glycerol 3-phosphate => Coenzyme A + LPA(a-21:0/0:0); catalyst: Dihydroxyacetone phosphate acyltransferase (GNPAT)
3. Transport: LPA(a-21:0/0:0) [Mitochondrial Outer Membrane] => LPA(a-21:0/0:0) [Endoplasmic Reticulum Membrane]
4. Anteisoheneicosanoyl-CoA + LPA(a-21:0/0:0) => Coenzyme A + PA(a-21:0/a-21:0); catalyst: 1-acyl-sn-glycerol-3-phosphate acyltransferase alpha (AGPAT1)
5. Water + PA(a-21:0/a-21:0) => DG(a-21:0/a-21:0/0:0) + Phosphate; catalyst: Lipin 1 (LPIN1)
6. Isohexadecanoyl-CoA + DG(a-21:0/a-21:0/0:0) => Coenzyme A + TG(a-21:0/a-21:0/i-16:0); catalyst: Diacylglycerol O-acyltransferase 1 (DGAT1)

## Linked pathways
Glycolysis via Dihydroxyacetone phosphate

Pathway: De Novo Triacylglycerol Biosynthesis TG(a-21:0/a-21:0/i-16:0) (SMP0110567, PW111610)